One subsystem of Path2Models BMID000000142386, a genome-scale metabolic model of Serratia sp. AS13: 22 reactions and 20 genes.
The model assigns no subsystems; reactions are grouped by the KEGG pathway of their KEGG reaction, so a group may be only a fragment of its pathway. Arrows are two-way because the pipeline did not curate directions.

1. Maleate cis-trans-isomerase, EC 5.2.1.1
   fumarate(2-) ⇌ maleate(2-)  (intracellular)
   Genes: SerAS13_2267

2. L-aspartate:NADP+ oxidoreductase (deaminating), EC 1.4.1.21
   H(+) + H(+) + Iminoaspartate + NADPH ⇌ L-aspartate(1-) + NADP(+)  (intracellular)
   Genes: SerAS13_4165 or SerAS13_3869

3. L-aspartate:NAD+ oxidoreductase (deaminating), EC 1.4.1.21
   H(+) + H(+) + NADH(2-) + Iminoaspartate ⇌ L-aspartate(1-) + NAD(+)  (intracellular)
   Genes: SerAS13_4165 or SerAS13_3869

4. L-aspartate:oxygen oxidoreductase, EC 1.4.3.16
   H(+) + hydrogen peroxide + Iminoaspartate ⇌ dioxygen + L-aspartate(1-)  (intracellular)
   Genes: SerAS13_3869 or SerAS13_4165

5. 6-hydroxynicotinate,NADH:oxygen oxidoreductase (3-hydroxylating, decarboxylating), EC 1.14.13.114
   2 H(+) + NADH(2-) + dioxygen + 6-hydroxynicotinate ⇌ CO(2) + H2O + NAD(+) + pyridine-2,5-diol  (intracellular)
   Genes: SerAS13_2269

6. Nicotinate-nucleotide:pyrophosphate phosphoribosyltransferase (carboxylating), EC 2.4.2.19
   2 H(+) + 5-phosphoribosyl diphosphate + quinolinate(2-) ⇌ diphosphate(3-) + CO(2) + nicotinate beta-D-ribonucleotide  (intracellular)
   Genes: SerAS13_0713

7. Deamino-NAD+ nucleotidohydrolase, EC 3.6.1.22, 3.6.1.9
   H2O + deamido-NAD(2-) ⇌ 2 H(+) + AMP + nicotinate beta-D-ribonucleotide  (intracellular)
   Genes: SerAS13_0247

8. Nicotinate D-ribonucleotide phosphohydrolase, EC 3.1.3.5
   nicotinate beta-D-ribonucleotide + H2O ⇌ beta-D-ribosylnicotinate + phosphate  (intracellular)
   Genes: SerAS13_0753 or SerAS13_1075 or SerAS13_3511

9. Nicotinate D-ribonucleoside:orthophosphate ribosyltransferase, EC 2.4.2.1
   H(+) + nicotinate + alpha-D-ribose 1-phosphate(2-) ⇌ beta-D-ribosylnicotinate + phosphate  (intracellular)
   Genes: SerAS13_0604

10. ATP:nicotinamide-nucleotide adenylyltransferase, EC 2.7.7.1, 2.7.7.18
   H(+) + nicotinate beta-D-ribonucleotide + ATP ⇌ diphosphate(3-) + deamido-NAD(2-)  (intracellular)
   Genes: SerAS13_1176

11. Deamido-NAD+:L-glutamine amido-ligase (AMP-forming), EC 6.3.1.5, 6.3.5.1
   H2O + ATP + deamido-NAD(2-) + L-glutamine zwitterion ⇌ H(+) + diphosphate(3-) + AMP + NAD(+) + L-glutamate  (intracellular)
   Genes: SerAS13_3843

12. NAD+ phosphohydrolase, EC 3.6.1.22, 3.6.1.9, 6.5.1.2
   H2O + NAD(+) ⇌ 2 H(+) + AMP + beta-nicotinamide D-ribonucleotide  (intracellular)
   Genes: SerAS13_0247

13. ATP:nicotinamide-nucleotide adenylyltransferase, EC 2.7.7.1, 2.7.7.18
   H(+) + ATP + beta-nicotinamide D-ribonucleotide ⇌ diphosphate(3-) + NAD(+)  (intracellular)
   Genes: SerAS13_1176

14. ATP:NAD+ 2'-phosphotransferase, EC 2.7.1.23
   H(+) + NADP(+) + ADP ⇌ ATP + NAD(+)  (intracellular)
   Genes: SerAS13_3877 or SerAS13_2580 or SerAS13_2581 or SerAS13_4869

15. NADPH:NAD+ oxidoreductase, EC 1.6.1.1, 1.6.1.2
   NADPH + NAD(+) ⇌ NADH(2-) + NADP(+)  (intracellular)
   Genes: SerAS13_4869 or SerAS13_2580 or SerAS13_2581 or SerAS13_3877

16. deamido-NAD+:ammonia ligase (AMP-forming), EC 6.3.1.5, 6.3.5.1
   H(+) + diphosphate(3-) + AMP + NAD(+) ⇌ NH4(+) + ATP + deamido-NAD(2-)  (intracellular)
   Genes: SerAS13_3843

17. Nicotinamide amidohydrolase, EC 3.5.1.19
   H2O + nicotinamide ⇌ NH4(+) + nicotinate  (intracellular)
   Genes: SerAS13_2757

18. Nicotinate D-ribonucleotide:diphosphate phosphoribosyltransferase, EC 2.4.2.11
   H(+) + nicotinate + 5-phosphoribosyl diphosphate ⇌ diphosphate(3-) + nicotinate beta-D-ribonucleotide  (intracellular)
   Genes: SerAS13_1704

19. Nicotinamide ribonucleotide phosphohydrolase, EC 3.1.3.5
   H2O + beta-nicotinamide D-ribonucleotide ⇌ beta-nicotinamide D-riboside + phosphate  (intracellular)
   Genes: SerAS13_0753 or SerAS13_1075 or SerAS13_3511

20. N-Ribosylnicotinamide:orthophosphate ribosyltransferase, EC 2.4.2.1
   H(+) + nicotinamide + alpha-D-ribose 1-phosphate(2-) ⇌ beta-nicotinamide D-riboside + phosphate  (intracellular)
   Genes: SerAS13_0604

21. glycerone phosphate:iminosuccinate alkyltransferase (cyclizing), EC 2.5.1.72
   Iminoaspartate + glycerone phosphate ⇌ 2 H2O + quinolinate(2-) + phosphate  (intracellular)
   Genes: SerAS13_1255

22. N-formylmaleamic acid amidohydrolase, EC 3.5.1.106
   H2O + N-formylmaleamate ⇌ H(+) + formate + maleamate  (intracellular)
   Genes: SerAS13_2268

Genes: SerAS13_2267, SerAS13_4165, SerAS13_3869, SerAS13_0247, SerAS13_1255, SerAS13_0713, SerAS13_2269, SerAS13_0753, SerAS13_1075, SerAS13_3511, SerAS13_0604, SerAS13_1176, SerAS13_3843, SerAS13_1704, SerAS13_2757, SerAS13_3877, SerAS13_2580, SerAS13_2581, SerAS13_4869, SerAS13_2268

Subsystem: Nicotinate and nicotinamide metabolism